Core_model_1_0_0_alpha (Subasree514/Flux_Simulations): pentosephosphatepathway(oxidativebranch)
Organism: an organism or community that the file does not name
6 reactions.

- GLC-6-P + NADP -> H+ + NADPH + D-6-P-GLUCONO-DELTA-LACTONE in the cytoplasm. GLU6PDEHYDROG-RXN:Glucose-6-phosphate 1-dehydrogenase (EC 1.1.1.49), no gene assigned.
- H2O + D-6-P-GLUCONO-DELTA-LACTONE -> H+ + D-gluconate 6-phosphate in the cytoplasm. 6PGLUCONOLACT-RXN:NIL (EC 3.1.1.31), no gene assigned.
- D-gluconate 6-phosphate + NADP -> RIBULOSE-5P + CARBON-DIOXIDE + NADPH in the cytoplasm. 6PGLUCONDEHYDROG-RXN:Phosphogluconate dehydrogenase (decarboxylating) (EC 1.1.1.44), no gene assigned.
- NADP + GLC-6-P -> H+ + NADPH + D-6-P-GLUCONO-DELTA-LACTONE in the plastid. GLU6PDEHYDROG-RXN:Glucose-6-phosphate 1-dehydrogenase (EC 1.1.1.49), no gene assigned.
- H2O + D-6-P-GLUCONO-DELTA-LACTONE -> D-gluconate 6-phosphate + H+ in the plastid. 6PGLUCONOLACT-RXN:NIL (EC 3.1.1.31), no gene assigned.
- NADP + D-gluconate 6-phosphate -> RIBULOSE-5P + CARBON-DIOXIDE + NADPH in the plastid. 6PGLUCONDEHYDROG-RXN:Phosphogluconate dehydrogenase (decarboxylating) (EC 1.1.1.44), no gene assigned.